Chlorocyclohexane and chlorobenzene degradation in Alistipes indistinctus
Subsystem of 626932.184 (emmamglass/ProbioticsAndWomensHealth), a genome-scale metabolic model of Alistipes indistinctus. It holds 5 reactions and 3 genes.
The model file names no subsystems; reactions are grouped by the subsystem or pathway that their identifiers have in BiGG, VMH, KEGG or MetaCyc, so a group may be only a fragment of its pathway.
Gene identifiers with a prefix, such as thc:TCCBUS3UF1_17280, appear to be sequence matches in KEGG and can belong to other species.

- trans-4-Carboxymethylenebut-2-en-4-olide + H2O <=> Maleylacetate + H+ in the cytosol. 4-carboxymethylenebut-2-en-4-olide lactonohydrolase (EC 3.1.1.45), encoded by thc:TCCBUS3UF1_17280 or llu:AKJ09_01258 or dpg:DESPIGER_0862.
- 4-Carboxymethylenebut-2-en-4-olide + H2O <=> H+ + Maleylacetate in the cytosol. 4-Carboxymethylenebut-2-en-4-olide lactonohydrolase (EC 3.1.1.45), encoded by thc:TCCBUS3UF1_17280 or llu:AKJ09_01258 or dpg:DESPIGER_0862.
- 2,5-Dichloro-carboxymethylenebut-2-en-4-olide + H2O => 2,5-Dichloro-4-oxohex-2-enedioate + H+ in the cytosol. 4-carboxymethylenebut-2-en-4-olide lactonohydrolase (EC 3.1.1.45), encoded by thc:TCCBUS3UF1_17280 or llu:AKJ09_01258 or dpg:DESPIGER_0862.
- 2,3,5-Trichlorodienelactone + H2O => 2,3,5-Trichloromaleylacetate + H+ in the cytosol. 2,3,5-trichlorodienelactone lactonohydrolase (EC 3.1.1.45), encoded by thc:TCCBUS3UF1_17280 or llu:AKJ09_01258 or dpg:DESPIGER_0862.
- Protoanemonin + H2O <=> cis-Acetylacrylate + H+ in the cytosol. Protoanemonin lactonohydrolase (EC 3.1.1.45), encoded by thc:TCCBUS3UF1_17280 or llu:AKJ09_01258 or dpg:DESPIGER_0862.

Genes: thc:TCCBUS3UF1_17280, llu:AKJ09_01258, dpg:DESPIGER_0862